ArabidopsisCoreModel (SysBioInra/RBApy): cellulose synthesis
Organism: Arabidopsis thaliana
3 reactions and 10 genes.

1. cellulose synthase, EC 2.4.1.12
   H2O, water + UDP-Glucose -> Uridine diphosphate + Cellulose, 1 repeat units  (cytosol)
   Genes: CESA1 [AT4G32410] or CESA2 [AT4G39350] or CEV1 [AT5G05170] or CESA4 [AT5G44030] or CESA5 [AT5G09870] or CESA6 [AT5G64740] or IRX3 [AT5G17420] or IRX1 [AT4G18780] or CESA9 [AT2G21770] or CESA10 [AT2G25540]

2. cellulose synthase, EC 2.4.1.12
   UDP-Glucose + Cellulose, 1 repeat units -> Uridine diphosphate + Cellulose, 2 repeat units  (cytosol)
   Genes: CESA1 [AT4G32410] or CESA2 [AT4G39350] or CEV1 [AT5G05170] or CESA4 [AT5G44030] or CESA5 [AT5G09870] or CESA6 [AT5G64740] or IRX3 [AT5G17420] or IRX1 [AT4G18780] or CESA9 [AT2G21770] or CESA10 [AT2G25540]

3. cellulose synthase, EC 2.4.1.12
   UDP-Glucose + Cellulose, 2 repeat units -> Uridine diphosphate + Cellulose, 3 repeat units  (cytosol)
   Genes: CESA1 [AT4G32410] or CESA2 [AT4G39350] or CEV1 [AT5G05170] or CESA4 [AT5G44030] or CESA5 [AT5G09870] or CESA6 [AT5G64740] or IRX3 [AT5G17420] or IRX1 [AT4G18780] or CESA9 [AT2G21770] or CESA10 [AT2G25540]

Genes: CESA1, CESA2, CEV1, CESA4, CESA5, CESA6, IRX3, IRX1, CESA9, CESA10